A KEGG organism pathway
Organism: Wolbachia endosymbiont of Folsomia candida (Prokaryotes > Bacteria > Alphaproteobacteria > Wolbachia)
Derived from the reference map by orthology, which does not show that the pathway is active here.

Reaction sequence 1
1) Oxaloacetate + Acetyl-CoA => Citrate. Citrate + CoA <=> Acetyl-CoA + H2O + Oxaloacetate (R00351, EC 2.3.3.1). Catalysed by citrate synthase: gltA (ASM33_04120).
2) Citrate => Isocitrate. Citrate <=> cis-Aconitate + H2O (R01325, EC 4.2.1.3). Catalysed by aconitate hydratase: acnA (ASM33_00245). Then: Isocitrate <=> cis-Aconitate + H2O (R01900, EC 4.2.1.3). Catalysed by aconitate hydratase: acnA. Alternatively: Citrate <=> Isocitrate (R01324, EC 4.2.1.3). Catalysed by aconitate hydratase: acnA.
3) Isocitrate => 2-Oxoglutarate. Isocitrate + NADP+ <=> Oxalosuccinate + NADPH + H+ (R01899, EC 1.1.1.42). Catalysed by isocitrate dehydrogenase: ASM33_05755. Then: Oxalosuccinate <=> 2-Oxoglutarate + CO2 (R00268, EC 1.1.1.42). Catalysed by isocitrate dehydrogenase: ASM33_05755. Alternatively: Isocitrate + NADP+ <=> 2-Oxoglutarate + CO2 + NADPH + H+ (R00267, EC 1.1.1.42). Catalysed by isocitrate dehydrogenase: ASM33_05755.

Reaction sequence 2 (genes listed for only part of it)
1) L-Aspartate => 4-Phospho-L-aspartate. ATP + L-Aspartate <=> ADP + 4-Phospho-L-aspartate (R00480, EC 2.7.2.4). Catalysed by aspartate kinase: ASM33_06745.
2) 4-Phospho-L-aspartate => L-Aspartate 4-semialdehyde. L-Aspartate 4-semialdehyde + Orthophosphate + NADP+ <=> 4-Phospho-L-aspartate + NADPH + H+ (R02291, EC 1.2.1.11). Catalysed by aspartate-semialdehyde dehydrogenase: ASM33_04235.
3) L-Aspartate 4-semialdehyde => (2S,4S)-4-Hydroxy-2,3,4,5-tetrahydrodipicolinate. L-Aspartate 4-semialdehyde + Pyruvate <=> (2S,4S)-4-Hydroxy-2,3,4,5-tetrahydrodipicolinate + H2O (R10147, EC 4.3.3.7). Catalysed by 4-hydroxy-tetrahydrodipicolinate synthase: ASM33_03220.
4) (2S,4S)-4-Hydroxy-2,3,4,5-tetrahydrodipicolinate => 2,3,4,5-Tetrahydrodipicolinate. 2,3,4,5-Tetrahydrodipicolinate + NAD+ + H2O <=> (2S,4S)-4-Hydroxy-2,3,4,5-tetrahydrodipicolinate + NADH + H+ (R04198, EC 1.17.1.8). Catalysed by 4-hydroxy-tetrahydrodipicolinate reductase: ASM33_04560. Alternatively: 2,3,4,5-Tetrahydrodipicolinate + NADP+ + H2O <=> (2S,4S)-4-Hydroxy-2,3,4,5-tetrahydrodipicolinate + NADPH + H+ (R04199, EC 1.17.1.8). Catalysed by 4-hydroxy-tetrahydrodipicolinate reductase: ASM33_04560.
5) 2,3,4,5-Tetrahydrodipicolinate => N-Succinyl-2-L-amino-6-oxoheptanedioate. Succinyl-CoA + 2,3,4,5-Tetrahydrodipicolinate + H2O <=> CoA + N-Succinyl-2-L-amino-6-oxoheptanedioate (R04365, EC 2.3.1.117). Catalysed by 2,3,4,5-tetrahydropyridine-2,6-dicarboxylate N-succinyltransferase: dapD (ASM33_02585).
6) N-Succinyl-2-L-amino-6-oxoheptanedioate => N-Succinyl-LL-2,6-diaminoheptanedioate. N-Succinyl-LL-2,6-diaminoheptanedioate + 2-Oxoglutarate <=> N-Succinyl-2-L-amino-6-oxoheptanedioate + L-Glutamate (R04475, EC 2.6.1.17). Catalysed by acetylornithine/N-succinyldiaminopimelate aminotransferase: argD (ASM33_02365), ASM33_06675.
7) N-Succinyl-LL-2,6-diaminoheptanedioate => LL-2,6-Diaminoheptanedioate. N-Succinyl-LL-2,6-diaminoheptanedioate + H2O <=> Succinate + LL-2,6-Diaminoheptanedioate (R02734, EC 3.5.1.18). Catalysed by succinyl-diaminopimelate desuccinylase: ASM33_06120.
8) LL-2,6-Diaminoheptanedioate <=> meso-2,6-Diaminoheptanedioate (R02735, EC 5.1.1.7). Catalysed by diaminopimelate epimerase: ASM33_00430.
9) meso-2,6-Diaminoheptanedioate => L-Lysine. Reaction R00451. No gene is listed for this step.

Reaction sequence 3 (genes listed for only part of it)
1) Glycerone phosphate <=> D-Glyceraldehyde 3-phosphate. D-Glyceraldehyde 3-phosphate <=> Glycerone phosphate (R01015, EC 5.3.1.1). Catalysed by triosephosphate isomerase (TIM): tpiA (ASM33_07880).
2) D-Glyceraldehyde 3-phosphate <=> 3-Phospho-D-glyceroyl phosphate. D-Glyceraldehyde 3-phosphate + Orthophosphate + NAD+ <=> 3-Phospho-D-glyceroyl phosphate + NADH + H+ (R01061, EC 1.2.1.12). Catalysed by glyceraldehyde 3-phosphate dehydrogenase (phosphorylating): ASM33_06705.
3) 3-Phospho-D-glyceroyl phosphate <=> 3-Phospho-D-glycerate. ATP + 3-Phospho-D-glycerate <=> ADP + 3-Phospho-D-glyceroyl phosphate (R01512, EC 2.7.2.3). Catalysed by phosphoglycerate kinase: pgk (ASM33_06345).
4) 3-Phospho-D-glycerate <=> 2-Phospho-D-glycerate. 2-Phospho-D-glycerate <=> 3-Phospho-D-glycerate (R01518, EC 5.4.2.12). Catalysed by 2,3-bisphosphoglycerate-independent phosphoglycerate mutase: ASM33_01155.
5) 2-Phospho-D-glycerate <=> Phosphoenolpyruvate. 2-Phospho-D-glycerate <=> Phosphoenolpyruvate + H2O (R00658, EC 4.2.1.11). Catalysed by enolase 1/2/3: ASM33_07805.
6) Phosphoenolpyruvate => Pyruvate. Reaction R00200. No gene is listed for this step.

Reaction sequence 4 (genes listed for only part of it)
1) D-Fructose 6-phosphate + D-Glyceraldehyde 3-phosphate <=> D-Erythrose 4-phosphate + D-Xylulose 5-phosphate (R01067, EC 2.2.1.1). Catalysed by transketolase: tkt (ASM33_06190).
2) D-Erythrose 4-phosphate + D-Fructose 6-phosphate <=> Sedoheptulose 7-phosphate + D-Glyceraldehyde 3-phosphate. Sedoheptulose 7-phosphate + D-Glyceraldehyde 3-phosphate <=> D-Erythrose 4-phosphate + D-Fructose 6-phosphate (R08575, EC 2.2.1.2). Catalysed by transaldolase: fsa (ASM33_01680).
3) Sedoheptulose 7-phosphate + D-Glyceraldehyde 3-phosphate <=> D-Ribose 5-phosphate + D-Xylulose 5-phosphate (R01641, EC 2.2.1.1). Catalysed by transketolase: tkt.
4) D-Xylulose 5-phosphate <=> D-Ribulose 5-phosphate. D-Ribulose 5-phosphate <=> D-Xylulose 5-phosphate (R01529, EC 5.1.3.1). Catalysed by ribulose-phosphate 3-epimerase: ASM33_04100.
5) D-Ribulose 5-phosphate <=> D-Ribose 5-phosphate. Reaction R01056. No gene is listed for this step.

Further reactions
  L-Cystathionine => L-Homocysteine. L-Cystathionine + H2O <=> L-Homocysteine + Ammonia + Pyruvate (R01286, EC 4.4.1.13). Catalysed by cysteine-S-conjugate beta-lyase: metC (ASM33_03145).
  N-Acetyl-L-glutamate => N-Acetyl-L-glutamate 5-phosphate. ATP + N-Acetyl-L-glutamate <=> ADP + N-Acetyl-L-glutamate 5-phosphate (R02649, EC 2.7.2.8). Catalysed by acetylglutamate kinase: argB (ASM33_06025).
  N-Acetyl-L-glutamate 5-semialdehyde => N-Acetylornithine. N-Acetylornithine + 2-Oxoglutarate <=> N-Acetyl-L-glutamate 5-semialdehyde + L-Glutamate (R02283, EC 2.6.1.11). Catalysed by acetylornithine/N-succinyldiaminopimelate aminotransferase: argD, ASM33_06675.
  L-Methionine => S-Adenosyl-L-methionine. Orthophosphate + Diphosphate + S-Adenosyl-L-methionine <=> ATP + L-Methionine + H2O (R00177, EC 2.5.1.6). Catalysed by S-adenosylmethionine synthetase: ASM33_04455.
  D-Fructose 1,6-bisphosphate <=> D-Glyceraldehyde 3-phosphate. D-Fructose 1,6-bisphosphate <=> Glycerone phosphate + D-Glyceraldehyde 3-phosphate (R01068, EC 4.1.2.13). Catalysed by fructose-bisphosphate aldolase, class I: ASM33_05980.
  Phenylpyruvate => L-Phenylalanine. L-Phenylalanine + 2-Oxoglutarate <=> Phenylpyruvate + L-Glutamate (R00694, EC 2.6.1.1). Catalysed by aspartate aminotransferase: ASM33_03065.
  3-(4-Hydroxyphenyl)pyruvate => L-Tyrosine. L-Tyrosine + 2-Oxoglutarate <=> 3-(4-Hydroxyphenyl)pyruvate + L-Glutamate (R00734, EC 2.6.1.1). Catalysed by aspartate aminotransferase: ASM33_03065.
  D-Ribose 5-phosphate => 5-Phospho-alpha-D-ribose 1-diphosphate. ATP + D-Ribose 5-phosphate <=> AMP + 5-Phospho-alpha-D-ribose 1-diphosphate (R01049, EC 2.7.6.1). Catalysed by ribose-phosphate pyrophosphokinase: ASM33_01035.
  L-Aspartate <=> Oxaloacetate. L-Aspartate + 2-Oxoglutarate <=> Oxaloacetate + L-Glutamate (R00355, EC 2.6.1.1). Catalysed by aspartate aminotransferase: ASM33_03065.
  L-Glutamate => L-Glutamine. ATP + L-Glutamate + Ammonia <=> ADP + Orthophosphate + L-Glutamine (R00253, EC 6.3.1.2). Catalysed by glutamine synthetase: ASM33_02345.
  L-Threonine <=> Glycine. L-Threonine <=> Glycine + Acetaldehyde (R00751, EC 4.1.2.48). Catalysed by threonine aldolase: ASM33_00725, ASM33_00730.
  Glycine <=> L-Serine. 5,10-Methylenetetrahydrofolate + Glycine + H2O <=> Tetrahydrofolate + L-Serine (R00945, EC 2.1.2.1). Catalysed by glycine hydroxymethyltransferase: glyA (ASM33_03945).

This pathway is Biosynthesis of amino acids - Wolbachia endosymbiont of Folsomia candida.
KEGG pathway weo01230
Class: Pathway map

Modules complete in this genome
  Citrate cycle, first carbon oxidation, oxaloacetate => 2-oxoglutarate (M00010)
  PRPP biosynthesis, ribose-5P => PRPP (M00005)
